A KEGG organism pathway
Organism: Synechococcus sp. JA-3-3Ab (Prokaryotes > Bacteria > Cyanobacteriota > Synechococcus)
Derived from the reference map by orthology, which does not show that the pathway is active here.

Reactions
- Phenylpyruvate <=> L-Phenylalanine. L-Phenylalanine + 2-Oxoglutarate <=> Phenylpyruvate + L-Glutamate (R00694, EC 2.6.1.1, 2.6.1.9). Catalysed by aspartate aminotransferase: aspC (CYA_0815); histidinol-phosphate aminotransferase: hisC (CYA_1885).
- Phenylpyruvate => 2-Hydroxyphenylacetate. Phenylpyruvate + Oxygen <=> 2-Hydroxyphenylacetate + CO2 (R01372, EC 1.13.11.27). Catalysed by 4-hydroxyphenylpyruvate dioxygenase: CYA_0478.
- Phenylpyruvate <=> 2-Hydroxy-3-phenylpropenoate (R01378, EC 5.3.2.1). Catalysed by phenylpyruvate tautomerase: CYA_2597.
- Phenethylamine <=> Phenylacetaldehyde. Phenethylamine + Oxygen + H2O <=> Phenylacetaldehyde + Ammonia + Hydrogen peroxide (R02613, EC 1.4.3.21). Catalysed by primary-amine oxidase: CYA_1346.

Name of this pathway: Phenylalanine metabolism - Synechococcus sp. JA-3-3Ab
KEGG pathway cya00360
Class: Metabolism > Amino acid metabolism
